Genome-scale model of Yarrowia lipolytica W29 (yhong075-sketch/iyali26_gem): Transport, vacuolar membrane
Organism: Yarrowia lipolytica
7 reactions.

reaction | equation | compartment | EC | gene rule | PMID
R1653: H2O transport, cytoplasm-vacuolar membrane | H2O [cytoplasm] <-> H2O [vacuolar membrane] | several | - | - | -
R1654: phosphate transport, cytoplasm-vacuolar membrane | phosphate [cytoplasm] <-> phosphate [vacuolar membrane] | several | - | - | -
R1655: H+ transport, cytoplasm-vacuolar membrane | H+_p+1 [cytoplasm] <-> H+_p+1 [vacuolar membrane] | several | - | - | -
R1656: ATP transport, cytoplasm-vacuolar membrane | ATP [cytoplasm] <-> ATP [vacuolar membrane] | several | - | - | -
R1657: ADP transport, cytoplasm-vacuolar membrane | ADP [cytoplasm] <-> ADP [vacuolar membrane] | several | - | - | -
R1658: carbon dioxide transport, cytoplasm-vacuolar membrane | CO2 [cytoplasm] <-> CO2 [vacuolar membrane] | several | - | - | -
R1783: 1-phosphatidyl-1D-myo-inositol 3,5-bisphosphate transport, vacuolar membrane-cytoplasm | 1-phosphatidyl-1D-myo-inositol 3,5-bisphosphate [vacuolar membrane] <-> 1-phosphatidyl-1D-myo-inositol 3,5-bisphosphate [cytoplasm] | several | - | - | -